Fatty Acid Degradation in Prevotella intermedia (metagenomic species pangenome msp_1028c)
Subsystem of Gut microbiome atlas model msp_1028c, a genome-scale metabolic model of Prevotella intermedia (metagenomic species pangenome msp_1028c). It holds 9 reactions.
The model file names no subsystems; reactions are grouped by the subsystem or pathway that their identifiers have in BiGG, VMH, KEGG or MetaCyc, so a group may be only a fragment of its pathway.

1. Butanoyl-CoA:oxygen 2-oxidoreductase, EC 1.3.3.6, 1.3.99.2, 1.3.99.3, 1.3.99.-
   Crotonyl-CoA + FADH2 => FAD + Butyryl-CoA  (cytosol)

2. Palmitoyl-CoA:oxygen 2-oxidoreductase, EC 1.3.3.6, 1.3.99.3, 1.3.99.13, 1.3.99.-
   FADH2 + (2E)-Hexadecenoyl-CoA => FAD + Palmitoyl-CoA  (cytosol)

3. Octanoyl-CoA:oxygen 2-oxidoreductase, EC 1.3.3.6, 1.3.99.3, 1.3.99.13, 1.3.99.-
   FADH2 + (2E)-Octenoyl-CoA => FAD + Octanoyl-CoA  (cytosol)

4. Lauroyl-CoA:(acceptor) 2,3-oxidoreductase, EC 1.3.3.6, 1.3.99.3, 1.3.99.13, 1.3.99.-
   FADH2 + (2E)-Dodecenoyl-CoA => FAD + Lauroyl-CoA  (cytosol)

5. Tetradecanoyl-CoA:(acceptor) 2,3-oxidoreductase, EC 1.3.3.6, 1.3.99.3, 1.3.99.13, 1.3.99.-
   FADH2 + (2E)-Tetradecenoyl-CoA => FAD + Myristoyl-CoA  (cytosol)

6. Hexanoyl-CoA:(acceptor) 2,3-oxidoreductase, EC 1.3.3.6, 1.3.99.2, 1.3.99.3, 1.3.99.13, 1.3.99.-
   FADH2 + (2E)-Hexenoyl-CoA => FAD + Hexanoyl-CoA  (cytosol)

7. Decanoyl-CoA:(acceptor) 2,3-oxidoreductase, EC 1.3.3.6, 1.3.99.3, 1.3.99.13, 1.3.99.-
   FADH2 + (2E)-Decenoyl-CoA => FAD + Decanoyl-CoA  (cytosol)

8. primary_alcohol:NAD+ oxidoreductase, EC 1.1.1.1, 1.1.1.71
   NADH + H+ + RCHO => NAD + 1-Alcohol  (cytosol)

9. Rubredoxin:NAD+ oxidoreductase, EC 1.18.1.1, 1.18.1.4
   NAD + Reduced rubredoxin <=> NADH + H+ + Oxidized rubredoxin  (cytosol)